# 2-Oxocarboxylic acid metabolism - Macrococcus bovicus
KEGG pathway mboc01210
Organism: Macrococcus bovicus (Prokaryotes > Bacteria > Bacilli > Macrococcus)
Genes are placed on KEGG's reference pathway by orthology. The organism may not use every step.
Only part of this genome's gene assignments is listed here.
Class: Pathway map

2-Oxocarboxylic acids, also called 2-oxo acids and alpha-keto acids, are the most elementary set of metabolites that includes pyruvate (2-oxopropanoate), 2-oxobutanoate, oxaloacetate (2-oxosuccinate) and 2-oxoglutarate. This diagram illustrates the architecture of chain extension and modification reaction modules for 2-oxocarboxylic acids. The chain extension module RM001 is a tricarboxylic pathway where acetyl-CoA derived carbon is used to extend the chain length by one. The chain modification modules RM002 (including RM032) and RM033, together with a reductive amination step (RC00006 or RC00036), generate basic and branched-chain amino acids, respectively. The modification module RM030 is used in the biosynthesis of glucosinolates, a class of plant secondary metabolites, for conversion to oxime followed by addition of thio-glucose moiety. Furthermore, the chain extension from 2-oxoadipate to 2-oxosuberate is followed by coenzyme B biosynthesis in methonogenic archaea.

## Citrate cycle, first carbon oxidation, oxaloacetate => 2-oxoglutarate (module M00010, complete in this genome)
1. Oxaloacetate + Acetyl-CoA => Citrate. Citrate + CoA <=> Acetyl-CoA + H2O + Oxaloacetate (R00351, EC 2.3.3.5). Catalysed by 2-methylcitrate synthase: QSV55_07720.
2. Citrate => Isocitrate. Citrate <=> cis-Aconitate + H2O (R01325, EC 4.2.1.3). Catalysed by aconitate hydratase A / 2-methylisocitrate dehydratase: acnA (QSV55_05580). Then: Isocitrate <=> cis-Aconitate + H2O (R01900, EC 4.2.1.3). Catalysed by aconitate hydratase A / 2-methylisocitrate dehydratase: acnA. Alternatively: Citrate <=> Isocitrate (R01324, EC 4.2.1.3). Catalysed by aconitate hydratase A / 2-methylisocitrate dehydratase: acnA.
3. Isocitrate => 2-Oxoglutarate. Isocitrate + NADP+ <=> Oxalosuccinate + NADPH + H+ (R01899, EC 1.1.1.42). Catalysed by isocitrate dehydrogenase: icd (QSV55_07715). Then: Oxalosuccinate <=> 2-Oxoglutarate + CO2 (R00268, EC 1.1.1.42). Catalysed by isocitrate dehydrogenase: icd. Alternatively: Isocitrate + NADP+ <=> 2-Oxoglutarate + CO2 + NADPH + H+ (R00267, EC 1.1.1.42). Catalysed by isocitrate dehydrogenase: icd.

## Further reactions
  Links 2-Oxoglutarate + L-Phenylalanine and L-Glutamate + Phenylpyruvate. L-Phenylalanine + 2-Oxoglutarate <=> Phenylpyruvate + L-Glutamate (R00694, EC 2.6.1.1). Catalysed by aspartate aminotransferase: QSV55_05985.
  Links 2-Oxoglutarate + L-Tyrosine and L-Glutamate + 3-(4-Hydroxyphenyl)pyruvate. L-Tyrosine + 2-Oxoglutarate <=> 3-(4-Hydroxyphenyl)pyruvate + L-Glutamate (R00734, EC 2.6.1.1). Catalysed by aspartate aminotransferase: QSV55_05985.
  2-Oxoglutarate => Succinyl-CoA. 2 Reduced ferredoxin + Succinyl-CoA + CO2 + 2 H+ <=> 2 Oxidized ferredoxin + 2-Oxoglutarate + CoA (R01197, EC 1.2.7.11, 1.2.7.3). Catalysed by 2-oxoglutarate/2-oxoacid ferredoxin oxidoreductase subunit alpha: QSV55_05265; 2-oxoglutarate/2-oxoacid ferredoxin oxidoreductase subunit beta: QSV55_05270.
  2-Oxoglutarate => Succinyl-CoA. 2-Oxoglutarate + CoA + NAD+ <=> Succinyl-CoA + CO2 + NADH + H+ (R08549, EC 1.2.1.105). Catalysed by 2-oxoglutarate dehydrogenase E1 component: QSV55_05795; dihydrolipoyl dehydrogenase: lpdA (QSV55_00835), lpdA (QSV55_04305); 2-oxoglutarate dehydrogenase E2 component (dihydrolipoamide succinyltransferase): odhB (QSV55_05790).
  2-Oxoadipate => Glutaryl-CoA. 2-Oxoadipate + CoA + NAD+ <=> Glutaryl-CoA + CO2 + NADH + H+ (R01933, EC 1.2.1.-). Catalysed by dihydrolipoyl dehydrogenase: lpdA; 2-oxoglutarate dehydrogenase E2 component (dihydrolipoamide succinyltransferase): odhB.
  Pyruvate => Acetyl-CoA. Pyruvate + CoA + NAD+ <=> Acetyl-CoA + CO2 + NADH + H+ (R00209, EC 1.2.1.104). Catalysed by pyruvate dehydrogenase E1 component subunit alpha: pdhA (QSV55_04290); pyruvate dehydrogenase E1 component subunit beta: QSV55_04295; dihydrolipoyl dehydrogenase: lpdA; pyruvate dehydrogenase E2 component (dihydrolipoyllysine-residue acetyltransferase): QSV55_04300.
  Pyruvate => Acetyl-CoA. 2 Reduced ferredoxin + Acetyl-CoA + CO2 + 2 H+ <=> 2 Oxidized ferredoxin + Pyruvate + CoA (R01196, EC 1.2.7.11). Catalysed by 2-oxoglutarate/2-oxoacid ferredoxin oxidoreductase subunit alpha: QSV55_05265; 2-oxoglutarate/2-oxoacid ferredoxin oxidoreductase subunit beta: QSV55_05270.
  3-Methyl-2-oxobutanoic acid => 2-Methylpropanoyl-CoA. 3-Methyl-2-oxobutanoic acid + CoA + NAD+ <=> 2-Methylpropanoyl-CoA + CO2 + NADH + H+ (R01210, EC 1.2.1.25). Catalysed by 2-oxoisovalerate dehydrogenase E1 component subunit alpha: QSV55_00840; dihydrolipoyl dehydrogenase: lpdA; 2-oxoisovalerate dehydrogenase E2 component (dihydrolipoyl transacylase): QSV55_00850.
  (S)-3-Methyl-2-oxopentanoic acid => (S)-2-Methylbutanoyl-CoA. (S)-3-Methyl-2-oxopentanoic acid + CoA + NAD+ <=> (S)-2-Methylbutanoyl-CoA + CO2 + NADH + H+ (R03171, EC 1.2.1.25). Catalysed by 2-oxoisovalerate dehydrogenase E1 component subunit alpha: QSV55_00840; dihydrolipoyl dehydrogenase: lpdA; 2-oxoisovalerate dehydrogenase E2 component (dihydrolipoyl transacylase): QSV55_00850.
  Oxaloacetate <=> L-Aspartate. L-Aspartate + 2-Oxoglutarate <=> Oxaloacetate + L-Glutamate (R00355, EC 2.6.1.1). Catalysed by aspartate aminotransferase: QSV55_05985.
  4-Methyl-2-oxopentanoate => 3-Methylbutanoyl-CoA. 4-Methyl-2-oxopentanoate + CoA + NAD+ <=> 3-Methylbutanoyl-CoA + CO2 + NADH + H+ (R01651, EC 1.2.1.25). Catalysed by 2-oxoisovalerate dehydrogenase E1 component subunit alpha: QSV55_00840; dihydrolipoyl dehydrogenase: lpdA; 2-oxoisovalerate dehydrogenase E2 component (dihydrolipoyl transacylase): QSV55_00850.

## Modules complete in this genome
  Citrate cycle, first carbon oxidation, oxaloacetate => 2-oxoglutarate (M00010)
  Citrate cycle, second carbon oxidation, 2-oxoglutarate => oxaloacetate (M00011)
  Pyruvate oxidation, pyruvate => acetyl-CoA (M00307)
